Pathway: Sulfur cycle - Paenibacillus sp. lzh-N1
KEGG pathway plzh01320
Organism: Paenibacillus sp. lzh-N1 (Prokaryotes > Bacteria > Bacilli > Paenibacillus)
The steps and any description are KEGG's general ones. This genome's genes are matched to them by orthology.
Only part of this genome's gene assignments is listed here.
Class: Pathway map

Reactions
  Sulfate => Adenylyl sulfate. ATP + Sulfate <=> Diphosphate + Adenylyl sulfate (R00529, EC 2.7.7.4). Catalysed by sulfate adenylyltransferase: sat (C0638_11075).
  Adenylyl sulfate => 3'-Phosphoadenylyl sulfate. ATP + Adenylyl sulfate <=> ADP + 3'-Phosphoadenylyl sulfate (R00509, EC 2.7.1.25). Catalysed by adenylylsulfate kinase: cysC (C0638_20100).
  Hydrogen sulfide => L-Cysteine. O-Acetyl-L-serine + Hydrogen sulfide <=> L-Cysteine + Acetate (R00897, EC 2.5.1.47). Catalysed by cysteine synthase: cysK (C0638_03215), cysK (C0638_07430).

Modules complete in this genome
  Cysteine biosynthesis, serine => cysteine (M00021)
